Pantothenate and CoA biosynthesis in an organism or community that the file does not name
Subsystem of PR_LR_Cellulose (itsamit/BovineGut), a genome-scale metabolic model of an organism or community that the file does not name. It holds 25 reactions and 17 genes.
The model file names no subsystems; reactions are grouped by the subsystem or pathway that their identifiers have in BiGG, VMH, KEGG or MetaCyc, so a group may be only a fragment of its pathway.

reaction | equation | compartment | EC | gene rule | PMID
rxn12510_c0lr: ATP:pantothenate 4'-phosphotransferase | PAN + ATP <-> ADP + H+ + 4-phosphopantothenate | c0lr | 2.7.1.33 | fig|6666666.1104740.peg.2191 or fig|6666666.1104740.peg.2191 | -
rxn09177_c0lr: 4 Phosphopantothenate L cysteine ligase | CTP + L-Cysteine + 4-phosphopantothenate -> (R)-4'-Phosphopantothenoyl-L-cysteine + PPi + CMP + 2 H+ | c0lr | 6.3.2.5 | fig|6666666.1104740.peg.898 | -
rxn03047_c0lr: ATP:pantothenate 4'-phosphotransferase | N-Pantothenoylcysteine + ATP <-> ADP + H+ + (R)-4'-Phosphopantothenoyl-L-cysteine | c0lr | 2.7.1.33 | fig|6666666.1104740.peg.2191 | -
rxn02341_c0lr: N-[(R)-4'-Phosphopantothenoyl]-L-cysteine carboxy-lyase | H+ + (R)-4'-Phosphopantothenoyl-L-cysteine -> CO2 + Phosphopantetheine | c0lr | 4.1.1.36 | (fig|6666666.1104740.peg.898) and (fig|6666666.1104740.peg.898) | -
rxn02175_c0lr: ATP:pantetheine-4'-phosphate adenylyltransferase | Phosphopantetheine + ATP <-> PPi + Dephospho-CoA | c0lr | 2.7.7.3 | fig|6666666.1104740.peg.1819 | -
rxn00100_c0lr: ATP:dephospho-CoA 3'-phosphotransferase | Dephospho-CoA + ATP -> ADP + CoA + H+ | c0lr | 2.7.1.24 | fig|6666666.1104740.peg.1062 | -
rxn02128_c0lr: ATP:pantothenate 4'-phosphotransferase | Pantetheine + ATP <-> ADP + H+ + Phosphopantetheine | c0lr | 2.7.1.33, 2.7.1.34 | fig|6666666.1104740.peg.2191 | -
rxn06022_c0lr: [Acyl-carrier-protein] 4'-pantetheine-phosphohydrolase | H2O + ACP <-> 2 H+ + Phosphopantetheine + apo-ACP | c0lr | 3.1.4.14 | - | -
rxn06023_c0lr: CoA:apo-[acyl-carrier-protein] pantetheinephosphotransferase | apo-ACP + CoA -> Adenosine 3-5-bisphosphate + ACP | c0lr | 2.7.8.-, 2.7.8.7 | unknown gene | -
rxn12512_c0lr: 4 Phosphopantothenate L cysteine ligase | ATP + L-Cysteine + 4-phosphopantothenate -> PPi + AMP + 2 H+ + (R)-4'-Phosphopantothenoyl-L-cysteine | c0lr | 6.3.2.5, 6.3.2.51 | fig|6666666.1104740.peg.898 | -
rxn00912_c0lr: 5 10 Methylenetetrahydrofolate 3 methyl 2 oxobutanoate hydroxymethyltransferase | H2O + 3-Methyl-2-oxobutanoate + 5-10-Methylenetetrahydrofolate <-> 2-Dehydropantoate + Tetrahydrofolate | c0lr | 2.1.2.11 | fig|6666666.1104740.peg.1016 | -
rxn01790_c0lr: (R)-Pantoate:NADP+ 2-oxidoreductase | NADPH + H+ + 2-Dehydropantoate <-> NADP + Pantoate | c0lr | 1.1.1.169 | - | -
rxn12510_c0pr: ATP:pantothenate 4'-phosphotransferase | PAN + ATP <-> ADP + H+ + 4-phosphopantothenate | c0pr | 2.7.1.33 | fig|6666666.670881.peg.2570 or fig|6666666.670881.peg.312 | -
rxn09177_c0pr: 4 Phosphopantothenate L cysteine ligase | CTP + L-Cysteine + 4-phosphopantothenate -> (R)-4'-Phosphopantothenoyl-L-cysteine + PPi + CMP + 2 H+ | c0pr | 6.3.2.5 | fig|6666666.670881.peg.2569 | -
rxn02341_c0pr: N-[(R)-4'-Phosphopantothenoyl]-L-cysteine carboxy-lyase | H+ + (R)-4'-Phosphopantothenoyl-L-cysteine -> CO2 + Phosphopantetheine | c0pr | 4.1.1.36 | fig|6666666.670881.peg.2569 and fig|6666666.670881.peg.2569 | -
rxn02175_c0pr: ATP:pantetheine-4'-phosphate adenylyltransferase | Phosphopantetheine + ATP <-> PPi + Dephospho-CoA | c0pr | 2.7.7.3 | fig|6666666.670881.peg.2586 or fig|6666666.670881.peg.441 | -
rxn00100_c0pr: ATP:dephospho-CoA 3'-phosphotransferase | Dephospho-CoA + ATP -> ADP + CoA + H+ | c0pr | 2.7.1.24 | fig|6666666.670881.peg.241 | -
rxn06022_c0pr: [Acyl-carrier-protein] 4'-pantetheine-phosphohydrolase | H2O + ACP <-> 2 H+ + Phosphopantetheine + apo-ACP | c0pr | 3.1.4.14 | - | -
rxn06023_c0pr: CoA:apo-[acyl-carrier-protein] pantetheinephosphotransferase | apo-ACP + CoA <-> Adenosine 3-5-bisphosphate + ACP | c0pr | 2.7.8.-, 2.7.8.7 | fig|6666666.670881.peg.1590 | -
rxn12512_c0pr: 4 Phosphopantothenate L cysteine ligase | ATP + L-Cysteine + 4-phosphopantothenate -> PPi + AMP + 2 H+ + (R)-4'-Phosphopantothenoyl-L-cysteine | c0pr | 6.3.2.5, 6.3.2.51 | fig|6666666.670881.peg.2569 | -
rxn01790_c0pr: Pantoate NADP plus 2 oxidoreductase | Pantoate + NADP <-> 2-Dehydropantoate + NADPH + H+ | c0pr | 1.1.1.169 | fig|6666666.670881.peg.1209 or fig|6666666.670881.peg.1209 | -
rxn00912_c0pr: 5 10 Methylenetetrahydrofolate 3 methyl 2 oxobutanoate hydroxymethyltransferase | H2O + 3-Methyl-2-oxobutanoate + 5-10-Methylenetetrahydrofolate <-> Tetrahydrofolate + 2-Dehydropantoate | c0pr | 2.1.2.11 | fig|6666666.670881.peg.2566 or fig|6666666.670881.peg.2027 or fig|6666666.670881.peg.1799 | -
rxn00003_c0pr: pyruvate:pyruvate acetaldehydetransferase (decarboxylating) | 2 Pyruvate + H+ -> CO2 + ALCTT | c0pr | 2.2.1.6 | - | -
rxn02186_c0pr: 2,3-Dihydroxy-3-methylbutanoate:NADP+ oxidoreductase (isomerizing) | H+ + NADPH + ALCTT -> NADP + 2,3-Dihydroxy-isovalerate | c0pr | 1.1.1.86 | unknown gene | -
rxn00898_c0pr: 2,3-Dihydroxy-3-methylbutanoate hydro-lyase | 2,3-Dihydroxy-isovalerate -> 3-Methyl-2-oxobutanoate + H2O | c0pr | 4.2.1.9 | fig|6666666.670881.peg.1139 | -

Genes: fig|6666666.1104740.peg.898, fig|6666666.1104740.peg.1062, fig|6666666.1104740.peg.1819, fig|6666666.1104740.peg.2191, fig|6666666.1104740.peg.1016, fig|6666666.670881.peg.2569, fig|6666666.670881.peg.1139, fig|6666666.670881.peg.241, fig|6666666.670881.peg.2586, fig|6666666.670881.peg.441, fig|6666666.670881.peg.1590, fig|6666666.670881.peg.2570, fig|6666666.670881.peg.312, fig|6666666.670881.peg.1209, fig|6666666.670881.peg.2566, fig|6666666.670881.peg.2027, fig|6666666.670881.peg.1799